A KEGG organism pathway
Organism: Erythrobacteraceae bacterium WH01K (Prokaryotes > Bacteria > Alphaproteobacteria > unclassified Erythrobacteraceae)
Projected from a reference pathway through KEGG orthologs, so not all of it need apply to this organism.
Only part of this genome's gene assignments is listed here.

[Reaction sequence 1]
Step 1: IMP => Xanthosine 5'-phosphate. IMP + NAD+ + H2O <=> Xanthosine 5'-phosphate + NADH + H+ (R01130, EC 1.1.1.205). Catalysed by IMP dehydrogenase: guaB (PF049_09950).
Step 2: Xanthosine 5'-phosphate => GMP. ATP + Xanthosine 5'-phosphate + Ammonia <=> AMP + Diphosphate + GMP (R01230, EC 6.3.5.2). Catalysed by GMP synthase (glutamine-hydrolysing): guaA (PF049_03540). Alternatively: ATP + Xanthosine 5'-phosphate + L-Glutamine + H2O <=> AMP + Diphosphate + GMP + L-Glutamate (R01231, EC 6.3.5.2). Catalysed by GMP synthase (glutamine-hydrolysing): guaA.
Step 3: GMP <=> GDP. ATP + GMP <=> ADP + GDP (R00332, EC 2.7.4.8). Catalysed by guanylate kinase: gmk (PF049_12625).
Step 4: GDP <=> GTP. ATP + GDP <=> ADP + GTP (R00330, EC 2.7.4.6). Catalysed by nucleoside-diphosphate kinase: ndk (PF049_11535).

[Reaction sequence 2 (genes listed for only part of it)]
Step 1: UDP <=> dUDP. Reaction R02018.
Step 2: dUDP <=> dUTP. ATP + dUDP <=> ADP + dUTP (R02331, EC 2.7.4.6). Catalysed by nucleoside-diphosphate kinase: ndk.
Step 3: dUTP => dUMP. dUTP + H2O <=> dUMP + Diphosphate (R02100, EC 3.6.1.23). Catalysed by dUTP diphosphatase: dut (PF049_13540).
Step 4: dUMP => dTMP. dUMP + 5,10-Methylenetetrahydrofolate <=> Dihydrofolate + dTMP (R02101, EC 2.1.1.45). Catalysed by thymidylate synthase: thyA (PF049_08155).
Step 5: dTMP => dTDP. ATP + dTMP <=> ADP + dTDP (R02094, EC 2.7.4.9). Catalysed by dTMP kinase: tmk (PF049_09175).
Step 6: dTDP <=> dTTP. ATP + dTDP <=> ADP + dTTP (R02093, EC 2.7.4.6). Catalysed by nucleoside-diphosphate kinase: ndk.

[Reaction sequence 3 (genes listed for only part of it)]
Step 1: IMP => N6-(1,2-Dicarboxyethyl)-AMP. Reaction R01135.
Step 2: N6-(1,2-Dicarboxyethyl)-AMP => AMP. N6-(1,2-Dicarboxyethyl)-AMP <=> Fumarate + AMP (R01083, EC 4.3.2.2). Catalysed by adenylosuccinate lyase: purB (PF049_10375).
Step 3: AMP <=> ADP. Reaction R00127 or R00333.
Step 4: ADP <=> ATP. ATP + NDP <=> ADP + Nucleoside triphosphate (R00331, EC 2.7.4.6). Catalysed by nucleoside-diphosphate kinase: ndk.

[Reaction sequence 4 (genes listed for only part of it)]
Step 1: ADP => dADP. Reaction R02017.
Step 2: dADP <=> dATP. ATP + dADP <=> ADP + dATP (R01137, EC 2.7.4.6). Catalysed by nucleoside-diphosphate kinase: ndk.
Step 3: New starting compound: GDP => dGDP. Reaction R02019.
Step 4: dGDP <=> dGTP. ATP + dGDP <=> ADP + dGTP (R01857, EC 2.7.4.6). Catalysed by nucleoside-diphosphate kinase: ndk.
Step 5: New starting compound: CDP => dCDP. Reaction R02024.
Step 6: dCDP <=> dCTP. ATP + dCDP <=> ADP + dCTP (R02326, EC 2.7.4.6). Catalysed by nucleoside-diphosphate kinase: ndk.
Step 7: New starting compound: UDP <=> dUDP. Reaction R02018.
Step 8: dUDP <=> dUTP. Reaction R02331 (ndk), as in step 2 of reaction sequence 2.

[Reaction sequence 5 (genes listed for only part of it)]
Step 1: UMP <=> UDP. ATP + UMP <=> ADP + UDP (R00158, EC 2.7.4.22). Catalysed by uridylate kinase: pyrH (PF049_06915).
Step 2: UDP <=> UTP. ATP + UDP <=> ADP + UTP (R00156, EC 2.7.4.6). Catalysed by nucleoside-diphosphate kinase: ndk.
Step 3: UTP => CTP. Reaction R00571 or R00573.
Step 4: CTP <=> CDP. ATP + CDP <=> ADP + CTP (R00570, EC 2.7.4.6). Catalysed by nucleoside-diphosphate kinase: ndk.

[Further reactions]
- IMP => Inosine. IMP + H2O <=> Inosine + Orthophosphate (R01126, EC 3.1.3.5). Catalysed by 5'/3'-nucleotidase: surE (PF049_04885).
- AMP => Adenosine. AMP + H2O <=> Adenosine + Orthophosphate (R00183, EC 3.1.3.5). Catalysed by 5'/3'-nucleotidase: surE.
- GMP => Guanosine. GMP + H2O <=> Guanosine + Orthophosphate (R01227, EC 3.1.3.5). Catalysed by 5'/3'-nucleotidase: surE.
- dGMP => Deoxyguanosine. dGMP + H2O <=> Deoxyguanosine + Orthophosphate (R01968, EC 3.1.3.5). Catalysed by 5'/3'-nucleotidase: surE.
- dGMP <=> dGDP. ATP + dGMP <=> ADP + dGDP (R02090, EC 2.7.4.8). Catalysed by guanylate kinase: gmk.
- UMP => Uridine. UMP + H2O <=> Uridine + Orthophosphate (R00963, EC 3.1.3.5). Catalysed by 5'/3'-nucleotidase: surE.
- CMP => Cytidine. CMP + H2O <=> Cytidine + Orthophosphate (R00511, EC 3.1.3.5). Catalysed by 5'/3'-nucleotidase: surE.
- CMP <=> CDP. ATP + CMP <=> ADP + CDP (R00512, EC 2.7.4.25). Catalysed by CMP/dCMP kinase: cmk (PF049_10310).
- dUMP => dUDP. ATP + dUMP <=> ADP + dUDP (R02098, EC 2.7.4.9). Catalysed by dTMP kinase: tmk.
- dUMP => Deoxyuridine. dUMP + H2O <=> Deoxyuridine + Orthophosphate (R02102, EC 3.1.3.5). Catalysed by 5'/3'-nucleotidase: surE.
- dCMP => Deoxycytidine. dCMP + H2O <=> Deoxycytidine + Orthophosphate (R01664, EC 3.1.3.5). Catalysed by 5'/3'-nucleotidase: surE.
- dCMP <=> dCDP. ATP + dCMP <=> ADP + dCDP (R01665, EC 2.7.4.25). Catalysed by CMP/dCMP kinase: cmk.
- dCTP => dUTP. dCTP + H2O <=> dUTP + Ammonia (R02325, EC 3.5.4.13). Catalysed by dCTP deaminase: dcd (PF049_03720).
- dTMP => Thymidine. dTMP + H2O <=> Thymidine + Orthophosphate (R01569, EC 3.1.3.5). Catalysed by 5'/3'-nucleotidase: surE.
- dTTP => dTMP. dTTP + H2O <=> dTMP + Diphosphate (R11323, EC 3.6.1.9). Catalysed by nucleoside triphosphate diphosphatase: mazG (PF049_09210).
- Xanthosine 5'-phosphate => Xanthosine. Xanthosine 5'-phosphate + H2O <=> Xanthosine + Orthophosphate (R02719, EC 3.1.3.5). Catalysed by 5'/3'-nucleotidase: surE.
- ATP => AMP. ATP + H2O <=> AMP + Diphosphate (R00087, EC 3.6.1.9). Catalysed by nucleoside triphosphate diphosphatase: mazG.
- GTP => GMP. GTP + H2O <=> GMP + Diphosphate (R00426, EC 3.6.1.9). Catalysed by nucleoside triphosphate diphosphatase: mazG.
- UTP => UMP. UTP + H2O <=> UMP + Diphosphate (R00662, EC 3.6.1.9). Catalysed by nucleoside triphosphate diphosphatase: mazG.
- CTP => CMP. CTP + H2O <=> CMP + Diphosphate (R00515, EC 3.6.1.9). Catalysed by nucleoside triphosphate diphosphatase: mazG.
- XTP => Xanthosine 5'-phosphate. XTP + H2O <=> Xanthosine 5'-phosphate + Diphosphate (R02720, EC 3.6.1.66). Catalysed by XTP/dITP diphosphohydrolase: rdgB (PF049_08990).
- dIDP <=> dITP. ATP + dIDP <=> ADP + dITP (R03530, EC 2.7.4.6). Catalysed by nucleoside-diphosphate kinase: ndk.
- dITP => 2'-Deoxyinosine 5'-phosphate. dITP + H2O <=> 2'-Deoxyinosine 5'-phosphate + Diphosphate (R03531, EC 3.6.1.66). Catalysed by XTP/dITP diphosphohydrolase: rdgB.
- 2'-Deoxyinosine 5'-phosphate => Deoxyinosine. 2'-Deoxyinosine 5'-phosphate + H2O <=> Deoxyinosine + Orthophosphate (R12958, EC 3.1.3.5). Catalysed by 5'/3'-nucleotidase: surE.
- IDP <=> ITP. ATP + IDP <=> ADP + ITP (R00722, EC 2.7.4.6). Catalysed by nucleoside-diphosphate kinase: ndk.
- dAMP => Deoxyadenosine. dAMP + H2O <=> Deoxyadenosine + Orthophosphate (R02088, EC 3.1.3.5). Catalysed by 5'/3'-nucleotidase: surE.

The pathway described above: Nucleotide metabolism - Erythrobacteraceae bacterium WH01K
KEGG pathway ebk01232
Class: Pathway map

[Modules complete in this genome]
- Adenine ribonucleotide biosynthesis, IMP => ADP,ATP (M00049)
- Guanine ribonucleotide biosynthesis, IMP => GDP,GTP (M00050)
- Pyrimidine deoxyribonucleotide biosynthesis, UDP => dTTP (M00938)
